One subsystem of CP012830 (sDiegoMart/coralme), a genome-scale metabolic model of an organism or community that the file does not name: 3 reactions and 5 genes.
The model file names no subsystems; reactions are grouped by the subsystem or pathway that their identifiers have in BiGG, VMH, KEGG or MetaCyc, so a group may be only a fragment of its pathway.

reaction | equation | compartment | EC | gene rule | PMID
R R  butanediol dehydrogenase | NAD+ + R R 2 3 Butanediol ⇌ H+ + NADH + R Acetoin | cytosol | 1.1.1.4, 1.1.1.-, 1.1.1.303 | G_PA14_10230 [AO353_25145] | -
HCO3 equilibration reaction | H2O + CO2 ⇌ H+ + Bicarbonate | cytosol | 4.2.1.1 | G_PA14_01240 [AO353_10815] or G_PA14_37950 [AO353_25445] or G_PA14_61860 [AO353_14595] or G_PA14_73060 [AO353_10145] | -
ACTD_1 | H+ + NADH + Diacetyl → NAD+ + R Acetoin | cytosol | 1.1.1.-, 1.1.1.303, 1.1.1.4 | G_PA14_10230 [AO353_25145] | -

Genes: G_PA14_10230, G_PA14_01240, G_PA14_37950, G_PA14_61860, G_PA14_73060

Subsystem: Butanoate metabolism